One subsystem of 1496.897.PATRIC.KEGGprot.bhi (csbl/cdifficile_diet_interactions), a genome-scale metabolic model of an organism or community that the file does not name: 10 reactions and 11 genes.
The model file names no subsystems; reactions are grouped by the subsystem or pathway that their identifiers have in BiGG, VMH, KEGG or MetaCyc, so a group may be only a fragment of its pathway.
Identifiers like rsa:RSal33209_0845 are KEGG genes, often of other species, which seem to stand in for this genome's matching genes.

reaction | equation | compartment | EC | gene rule | PMID
Hydorogen-peroxide:hydrogen-peroxide oxidoreductase | 2 3-Hydroxyanthranilate + 4 O2 → 2 O2- + Cinnavalininate + 2 H2O2 + 2 H+ | cytosol | 1.11.1.21, 1.11.1.6 | rsa:RSal33209_0845 | -
2-Aminomuconate Aminohydrolase | o-Aminomuconate + H2O → 4-Oxalocrotonate + NH3 | cytosol | 3.5.99.5 | mau:Micau_4936 or sufl:FIL70_14010 | -
3-Indoleacetonitrile aminohydrolase | 3-Indoleacetonitrile + 2 H2O ⇌ Indoleacetate + NH3 | cytosol | 3.5.5.1 | cdf:CD630_28420 or lrs:PX52LOC_04805 | -
Indole-3-acetaldehyde:NAD+ oxidoreductase | Indoleacetaldehyde + H2O + NAD ⇌ NADH + 2 H+ + Indoleacetate | cytosol | 1.2.1.3 | cdf:CD630_22060 | -
5-Hydroxyindoleacetaldehyde:NAD+ oxidoreductase | 5-Hydroxyindoleacetaldehyde + H2O + NAD ⇌ 5-Hydroxyindoleacetate + NADH + 2 H+ | cytosol | 1.2.1.3 | cdf:CD630_22060 | -
Indole Acetamide Hydrolase | Indole-3-acetamide + H2O → NH3 + Indoleacetate | cytosol | 3.5.1.4 | lagg:B0E33_10030 or vei:Veis_0353 or fbt:D770_25305 | -
Acetyl-CoA:aralkylamine N-acetyltransferase | Serotonin + Acetyl-CoA → N-Acetylserotonin + CoA + H+ | cytosol | 2.3.1.87 | pprf:DPRO_3122 | -
Arylformamidase | N-Formylkynurenine + H2O ⇌ L-Kynurenine + Formate + H+ | cytosol | 3.5.1.9 | pdc:CDIF630_02175 | -
Aryl-formylamine amidohydrolase | 5-Hydroxy-N-formylkynurenine + H2O ⇌ 5-Hydroxykynurenine + Formate + H+ | cytosol | 3.5.1.9 | pdc:CDIF630_02175 | -
N-Formylanthranilate amidohydrolase | Formylanthranilate + H2O ⇌ Anthranilate + Formate + H+ | cytosol | 3.5.1.9 | pdc:CDIF630_02175 | -

Subsystem: Tryptophan metabolism